# Biosynthesis of cofactors - Streptomyces sp. 769 (part 2 of 2)
KEGG pathway stre01240
Organism: Streptomyces sp. 769 (Prokaryotes > Bacteria > Actinomycetota > Streptomyces)
Derived from the reference map by orthology, which does not show that the pathway is active here.

[Heme biosynthesis, plants and bacteria, glutamate => heme (module M00121, partly present)]
9) Protoporphyrinogen IX => Protoporphyrin. Protoporphyrinogen IX + 3 Oxygen <=> Protoporphyrin + 3 Hydrogen peroxide (R03222, EC 1.3.3.4). Catalysed by protoporphyrinogen/coproporphyrinogen III oxidase: GZL_02779.
10) Protoporphyrin => Heme. Protoporphyrin + Fe2+ <=> Heme + 2 H+ (R00310, EC 4.98.1.1). Catalysed by protoporphyrin/coproporphyrin ferrochelatase: GZL_02871.

[De novo pyrimidine biosynthesis, glutamine (+ PRPP) => UMP (module M00051, partly present)]
1) L-Glutamine => Carbamoyl phosphate. 2 ATP + L-Glutamine + HCO3- + H2O <=> 2 ADP + Orthophosphate + L-Glutamate + Carbamoyl phosphate (R00575, EC 6.3.5.5). Catalysed by carbamoyl-phosphate synthase large subunit: GZL_01757, GZL_07216; carbamoyl-phosphate synthase small subunit: GZL_07215.
2) Carbamoyl phosphate => N-Carbamoyl-L-aspartate. Carbamoyl phosphate + L-Aspartate <=> Orthophosphate + N-Carbamoyl-L-aspartate (R01397, EC 2.1.3.2). Catalysed by aspartate carbamoyltransferase catalytic subunit: GZL_07212.
3) N-Carbamoyl-L-aspartate => (S)-Dihydroorotate. (S)-Dihydroorotate + H2O <=> N-Carbamoyl-L-aspartate (R01993, EC 3.5.2.3). Catalysed by dihydroorotase: GZL_07213.
4) (S)-Dihydroorotate => Orotate. (S)-Dihydroorotate + Quinone <=> Orotate + Hydroquinone (R01868, EC 1.3.5.2). Catalysed by dihydroorotate dehydrogenase: GZL_07217. Alternatively: (S)-Dihydroorotate + NAD+ <=> Orotate + H+ + NADH (R01869, EC 1.3.1.14). Catalysed by dihydroorotate dehydrogenase (NAD+) catalytic subunit: GZL_09035.
5) Orotate + 5-Phospho-alpha-D-ribose 1-diphosphate => Orotidine 5'-phosphate. Orotidine 5'-phosphate + Diphosphate <=> Orotate + 5-Phospho-alpha-D-ribose 1-diphosphate (R01870, EC 2.4.2.10). Catalysed by orotate phosphoribosyltransferase: GZL_04843.
6) Orotidine 5'-phosphate => UMP. Orotidine 5'-phosphate <=> UMP + CO2 (R00965, EC 4.1.1.23). Catalysed by orotidine-5'-phosphate decarboxylase: GZL_07218.

[Thiamine biosynthesis, prokaryotes, AIR (+ DXP/glycine) => TMP/TPP (module M00895, partly present)]
1) Sulfur-carrier protein => Adenylyl-[sulfur-carrier protein]. Reaction R07459. No gene is listed for this step.
2) Adenylyl-[sulfur-carrier protein] => Thiocarboxy-[sulfur-carrier protein]. [Enzyme]-S-sulfanylcysteine + Adenylyl-[sulfur-carrier protein] + Reduced acceptor <=> AMP + Thiocarboxy-[sulfur-carrier protein] + [Enzyme]-cysteine + Acceptor (R07461, EC 2.8.1.4). Catalysed by tRNA uracil 4-sulfurtransferase: GZL_00936, GZL_08227.
3) New starting compound: Glycine => Iminoglycine. Glycine + Oxygen <=> Iminoglycine + Hydrogen peroxide (R07463, EC 1.4.3.19). Catalysed by glycine oxidase: GZL_00045, GZL_02230, GZL_06409, GZL_09368.
4) 1-Deoxy-D-xylulose 5-phosphate + Iminoglycine + Thiocarboxy-[sulfur-carrier protein] => 2-[(2R,5Z)-2-Carboxy-4-methylthiazol-5(2H)-ylidene]ethyl phosphate. 1-Deoxy-D-xylulose 5-phosphate + Iminoglycine + Thiocarboxy-[sulfur-carrier protein] <=> 2-[(2R,5Z)-2-Carboxy-4-methylthiazol-5(2H)-ylidene]ethyl phosphate + Sulfur-carrier protein + 2 H2O (R10247, EC 2.8.1.10). Catalysed by thiazole synthase: GZL_06407.
5) 2-[(2R,5Z)-2-Carboxy-4-methylthiazol-5(2H)-ylidene]ethyl phosphate => 2-(2-Carboxy-4-methylthiazol-5-yl)ethyl phosphate. Reaction R09977. No gene is listed for this step.
6) New starting compound: Aminoimidazole ribotide => 4-Amino-2-methyl-5-(phosphooxymethyl)pyrimidine. Aminoimidazole ribotide + S-Adenosyl-L-methionine <=> 4-Amino-2-methyl-5-(phosphooxymethyl)pyrimidine + 5'-Deoxyadenosine + L-Methionine + Formate + CO (R03472, EC 4.1.99.17). Catalysed by phosphomethylpyrimidine synthase: GZL_04618.
7) 4-Amino-2-methyl-5-(phosphooxymethyl)pyrimidine => 4-Amino-5-hydroxymethyl-2-methylpyrimidine diphosphate. ATP + 4-Amino-2-methyl-5-(phosphooxymethyl)pyrimidine <=> ADP + 4-Amino-5-hydroxymethyl-2-methylpyrimidine diphosphate (R04509, EC 2.7.4.7). Catalysed by hydroxymethylpyrimidine/phosphomethylpyrimidine kinase: GZL_03173.
8) 4-Amino-5-hydroxymethyl-2-methylpyrimidine diphosphate + 2-(2-Carboxy-4-methylthiazol-5-yl)ethyl phosphate => Thiamin monophosphate. 4-Amino-5-hydroxymethyl-2-methylpyrimidine diphosphate + 2-(2-Carboxy-4-methylthiazol-5-yl)ethyl phosphate <=> Thiamin monophosphate + Diphosphate + CO2 (R10712, EC 2.5.1.3). Catalysed by thiamine-phosphate pyrophosphorylase: GZL_06412.
9) Thiamin monophosphate => Thiamin diphosphate. ATP + Thiamin monophosphate <=> ADP + Thiamin diphosphate (R00617, EC 2.7.4.16). Catalysed by thiamine-monophosphate kinase: GZL_03174.

[Pimeloyl-ACP biosynthesis, BioC-BioH pathway, malonyl-ACP => pimeloyl-ACP (module M00572, partly present)]
1) Malonyl-[acyl-carrier protein] => Malonyl-[acp] methyl ester. Reaction R09543. No gene is listed for this step.
2) Malonyl-[acp] methyl ester => 3-Ketoglutaryl-[acp] methyl ester. Malonyl-[acp] methyl ester + Malonyl-[acyl-carrier protein] <=> 3-Ketoglutaryl-[acp] methyl ester + CO2 + Acyl-carrier protein (R10115, EC 2.3.1.179). Catalysed by 3-oxoacyl-[acyl-carrier-protein] synthase II: GZL_00242, GZL_00530, GZL_01503, GZL_06098, GZL_06862, GZL_08638, GZL_09029.
3) 3-Ketoglutaryl-[acp] methyl ester => 3-Hydroxyglutaryl-[acp] methyl ester. 3-Ketoglutaryl-[acp] methyl ester + NADPH + H+ <=> 3-Hydroxyglutaryl-[acp] methyl ester + NADP+ (R10116, EC 1.1.1.100). Catalysed by 3-oxoacyl-[acyl-carrier protein] reductase: GZL_00070, GZL_00330, GZL_01216, GZL_01282, GZL_03470, GZL_06672, GZL_06697, GZL_07003, GZL_07559, GZL_08231, GZL_08236, GZL_08445, GZL_08622, GZL_08728, GZL_09343.
4) 3-Hydroxyglutaryl-[acp] methyl ester => Enoylglutaryl-[acp] methyl ester. 3-Hydroxyglutaryl-[acp] methyl ester <=> Enoylglutaryl-[acp] methyl ester + H2O (R10117, EC 4.2.1.59). Catalysed by 3-hydroxyacyl-[acyl-carrier-protein] dehydratase: GZL_09030.
5) Enoylglutaryl-[acp] methyl ester => Glutaryl-[acp] methyl ester. Reaction R10118. No gene is listed for this step.
6) Glutaryl-[acp] methyl ester => 3-Ketopimeloyl-[acp] methyl ester. Glutaryl-[acp] methyl ester + Malonyl-[acyl-carrier protein] <=> 3-Ketopimeloyl-[acp] methyl ester + CO2 + Acyl-carrier protein (R10119, EC 2.3.1.179). Catalysed by 3-oxoacyl-[acyl-carrier-protein] synthase II: GZL_00242, GZL_00530, GZL_01503, GZL_06098, GZL_06862, GZL_08638, GZL_09029.
7) 3-Ketopimeloyl-[acp] methyl ester => 3-Hydroxypimeloyl-[acp] methyl ester. 3-Ketopimeloyl-[acp] methyl ester + NADPH + H+ <=> 3-Hydroxypimeloyl-[acp] methyl ester + NADP+ (R10120, EC 1.1.1.100). Catalysed by 3-oxoacyl-[acyl-carrier protein] reductase: GZL_00070, GZL_00330, GZL_01216, GZL_01282, GZL_03470, GZL_06672, GZL_06697, GZL_07003, GZL_07559, GZL_08231, GZL_08236, GZL_08445, GZL_08622, GZL_08728, GZL_09343.
8) 3-Hydroxypimeloyl-[acp] methyl ester => Enoylpimeloyl-[acp] methyl ester. 3-Hydroxypimeloyl-[acp] methyl ester <=> Enoylpimeloyl-[acp] methyl ester + H2O (R10121, EC 4.2.1.59). Catalysed by 3-hydroxyacyl-[acyl-carrier-protein] dehydratase: GZL_09030.
9) Enoylpimeloyl-[acp] methyl ester => Pimeloyl-[acyl-carrier protein] methyl ester. Reaction R10122. No gene is listed for this step.
10) Pimeloyl-[acyl-carrier protein] methyl ester => Pimeloyl-[acyl-carrier protein]. Reaction R09725. No gene is listed for this step.

[NAD biosynthesis, tryptophan => quinolinate => NAD (module M00912, partly present)]
1) L-Tryptophan => L-Formylkynurenine. L-Tryptophan + Oxygen <=> L-Formylkynurenine (R00678, EC 1.13.11.11). Catalysed by tryptophan 2,3-dioxygenase: GZL_04847.
2) L-Formylkynurenine => L-Kynurenine. Reaction R01959. No gene is listed for this step.
3) L-Kynurenine => 3-Hydroxy-L-kynurenine. Reaction R01960. No gene is listed for this step.
4) 3-Hydroxy-L-kynurenine => 3-Hydroxyanthranilate. 3-Hydroxy-L-kynurenine + H2O <=> 3-Hydroxyanthranilate + L-Alanine (R02668, EC 3.7.1.3). Catalysed by kynureninase: GZL_04848.
5) 3-Hydroxyanthranilate => 2-Amino-3-carboxymuconate semialdehyde. Reaction R02665. No gene is listed for this step.
6) 2-Amino-3-carboxymuconate semialdehyde => Quinolinate. Quinolinate + H2O <=> 2-Amino-3-carboxymuconate semialdehyde (R04293). Non-enzymatic.
7) Quinolinate => Nicotinate D-ribonucleotide. Reaction R03348 (GZL_04252), as in step 3 of module M00115.
8) Nicotinate D-ribonucleotide => Deamino-NAD+. Reaction R03005 (GZL_05823), as in step 4 of module M00115.
9) Deamino-NAD+ => NAD+. Reaction R00189 (GZL_03292), as in step 5 of module M00115. Alternatively: Reaction R00257 (GZL_06281), as in step 5 of module M00115.

[Pantothenate biosynthesis, valine/L-aspartate => pantothenate (module M00119, partly present)]
1) L-Valine <=> 3-Methyl-2-oxobutanoic acid. L-Valine + 2-Oxoglutarate <=> 3-Methyl-2-oxobutanoic acid + L-Glutamate (R01214, EC 2.6.1.42). Catalysed by branched-chain amino acid aminotransferase: GZL_02921, GZL_03213, GZL_07149.
2) 3-Methyl-2-oxobutanoic acid => 2-Dehydropantoate. 5,10-Methylenetetrahydrofolate + 3-Methyl-2-oxobutanoic acid + H2O <=> Tetrahydrofolate + 2-Dehydropantoate (R01226, EC 2.1.2.11). Catalysed by 3-methyl-2-oxobutanoate hydroxymethyltransferase: GZL_06271.
3) 2-Dehydropantoate => (R)-Pantoate. (R)-Pantoate + NADP+ <=> 2-Dehydropantoate + NADPH + H+ (R02472, EC 1.1.1.169). Catalysed by 2-dehydropantoate 2-reductase: GZL_08049.
4) New starting compound: L-Aspartate => beta-Alanine. Reaction R00489. No gene is listed for this step.
5) (R)-Pantoate + beta-Alanine => Pantothenate. ATP + (R)-Pantoate + beta-Alanine <=> AMP + Diphosphate + Pantothenate (R02473, EC 6.3.2.1). Catalysed by pantoate--beta-alanine ligase: GZL_04254.

[Molybdenum cofactor biosynthesis, GTP => molybdenum cofactor (module M00880, partly present)]
1) GTP => (8S)-3',8-Cyclo-7,8-dihydroguanosine 5'-triphosphate. GTP + S-Adenosyl-L-methionine + Reduced acceptor <=> (8S)-3',8-Cyclo-7,8-dihydroguanosine 5'-triphosphate + 5'-Deoxyadenosine + L-Methionine + Acceptor (R09394, EC 4.1.99.22). Catalysed by GTP 3',8-cyclase: GZL_06691.
2) (8S)-3',8-Cyclo-7,8-dihydroguanosine 5'-triphosphate => Precursor Z. (8S)-3',8-Cyclo-7,8-dihydroguanosine 5'-triphosphate + H2O <=> Precursor Z + Diphosphate (R11372, EC 4.6.1.17). Catalysed by cyclic pyranopterin monophosphate synthase: GZL_05261.
3) Precursor Z => Molybdopterin. Precursor Z + 2 Thiocarboxy-[sulfur-carrier protein] <=> Molybdopterin + 2 Sulfur-carrier protein (R09395, EC 2.8.1.12). Catalysed by molybdopterin synthase catalytic subunit: GZL_03506.
4) Molybdopterin => Adenylated molybdopterin. Reaction R09726. No gene is listed for this step.
5) Adenylated molybdopterin => Molybdoenzyme molybdenum cofactor. Adenylated molybdopterin + Molybdate <=> Molybdoenzyme molybdenum cofactor + AMP + H2O (R09735, EC 2.10.1.1). Catalysed by molybdopterin molybdotransferase: GZL_04736, GZL_05260.

[C1-unit interconversion, prokaryotes (module M00140, partly present)]
1) Tetrahydrofolate => 5,10-Methylenetetrahydrofolate. 5,10-Methylenetetrahydrofolate + Glycine + H2O <=> Tetrahydrofolate + L-Serine (R00945, EC 2.1.2.1). Catalysed by glycine hydroxymethyltransferase: GZL_03280, GZL_03382, GZL_03838, GZL_08949.
2) 5,10-Methylenetetrahydrofolate <=> 5,10-Methenyltetrahydrofolate. 5,10-Methylenetetrahydrofolate + NADP+ <=> 5,10-Methenyltetrahydrofolate + NADPH (R01220, EC 1.5.1.5). Catalysed by methylenetetrahydrofolate dehydrogenase (NADP+) / methenyltetrahydrofolate cyclohydrolase: GZL_03872, GZL_07770.
3) 5,10-Methenyltetrahydrofolate <=> 10-Formyltetrahydrofolate. 5,10-Methenyltetrahydrofolate + H2O <=> 10-Formyltetrahydrofolate + H+ (R01655, EC 3.5.4.9). Catalysed by methylenetetrahydrofolate dehydrogenase (NADP+) / methenyltetrahydrofolate cyclohydrolase: GZL_03872, GZL_07770.
4) 10-Formyltetrahydrofolate => Tetrahydrofolate. Reaction R00943. No gene is listed for this step.

[Further reactions]
* Demethylmenaquinol => Menaquinol. Demethylmenaquinol + S-Adenosyl-L-methionine <=> Menaquinol + S-Adenosyl-L-homocysteine (R09736, EC 2.1.1.163). Catalysed by demethylmenaquinone methyltransferase / 2-methoxy-6-polyprenyl-1,4-benzoquinol methylase: GZL_04994.
* 4-Hydroxybenzoate + all-trans-Polyprenyl diphosphate => 4-Hydroxy-3-polyprenylbenzoate. all-trans-Polyprenyl diphosphate + 4-Hydroxybenzoate <=> 4-Hydroxy-3-polyprenylbenzoate + Diphosphate (R05000, EC 2.5.1.39). Catalysed by 4-hydroxybenzoate polyprenyltransferase: GZL_04973.
* 4-Hydroxy-3-polyprenylbenzoate => 2-Polyprenylphenol. 2-Polyprenylphenol + CO2 <=> 4-Hydroxy-3-polyprenylbenzoate (R04985, EC 4.1.1.98). Catalysed by 4-hydroxy-3-polyprenylbenzoate decarboxylase: GZL_04972; flavin prenyltransferase: GZL_04976, GZL_07101.
* 2-Methoxy-6-all-trans-polyprenyl-1,4-benzoquinol => 5-Methoxy-2-methyl-3-(all-trans-polyprenyl)benzene-1,4-diol. S-Adenosyl-L-methionine + 2-Methoxy-6-all-trans-polyprenyl-1,4-benzoquinol <=> S-Adenosyl-L-homocysteine + 5-Methoxy-2-methyl-3-(all-trans-polyprenyl)benzene-1,4-diol (R09737, EC 2.1.1.201). Catalysed by demethylmenaquinone methyltransferase / 2-methoxy-6-polyprenyl-1,4-benzoquinol methylase: GZL_04994.
* D-Fructose 6-phosphate => D-Mannose 6-phosphate. D-Mannose 6-phosphate <=> D-Fructose 6-phosphate (R00772, EC 5.3.1.8). Catalysed by mannose-6-phosphate isomerase: GZL_05436.
* D-Mannose 1-phosphate => GDP-mannose. GTP + D-Mannose 1-phosphate <=> Diphosphate + GDP-mannose (R00885, EC 2.7.7.13). Catalysed by mannose-1-phosphate guanylyltransferase: GZL_05422.
* 7,8-Dihydroneopterin => 6-(Hydroxymethyl)-7,8-dihydropterin. 7,8-Dihydroneopterin <=> Glycolaldehyde + 6-(Hydroxymethyl)-7,8-dihydropterin (R03504, EC 4.1.2.25). Catalysed by 7,8-dihydroneopterin aldolase/epimerase/oxygenase: GZL_04271.
* 6-(Hydroxymethyl)-7,8-dihydropterin => Dihydropteroate. 6-(Hydroxymethyl)-7,8-dihydropterin + 4-Aminobenzoate <=> Dihydropteroate + H2O (R03066, EC 2.5.1.15). Catalysed by dihydropteroate synthase: GZL_03567, GZL_04273.
* 6-Hydroxymethyl-7,8-dihydropterin diphosphate => Dihydropteroate. 6-Hydroxymethyl-7,8-dihydropterin diphosphate + 4-Aminobenzoate <=> Diphosphate + Dihydropteroate (R03067, EC 2.5.1.15). Catalysed by dihydropteroate synthase: GZL_03567, GZL_04273.
* Dihydropteroate => Dihydrofolate. ATP + Dihydropteroate + L-Glutamate <=> ADP + Orthophosphate + Dihydrofolate (R02237, EC 6.3.2.12, 6.3.2.17). Catalysed by dihydrofolate synthase / folylpolyglutamate synthase: GZL_05798, GZL_08302.
* D-Glucose 1-phosphate => UDP-glucose. UTP + D-Glucose 1-phosphate <=> Diphosphate + UDP-glucose (R00289, EC 2.7.7.9). Catalysed by UTP--glucose-1-phosphate uridylyltransferase: GZL_05259.
* UDP-glucose => UDP-glucuronate. UDP-glucose + H2O + 2 NAD+ <=> UDP-glucuronate + 2 NADH + 2 H+ (R00286, EC 1.1.1.22). Catalysed by UDPglucose 6-dehydrogenase: GZL_05407.
* 2-Oxo-3-hydroxy-4-phosphobutanoate <=> O-Phospho-4-hydroxy-L-threonine. O-Phospho-4-hydroxy-L-threonine + 2-Oxoglutarate <=> 2-Oxo-3-hydroxy-4-phosphobutanoate + L-Glutamate (R05085, EC 2.6.1.52). Catalysed by phosphoserine aminotransferase: GZL_03988.
* Pyridoxine phosphate => Pyridoxal phosphate. Pyridoxine phosphate + Oxygen <=> Hydrogen peroxide + Pyridoxal phosphate (R00278, EC 1.4.3.5). Catalysed by pyridoxamine 5'-phosphate oxidase: GZL_03965, GZL_05156.
* Thiamin monophosphate => Thiamine. Thiamin monophosphate + H2O <=> Thiamine + Orthophosphate (R02135, EC 3.1.3.1). Catalysed by alkaline phosphatase: GZL_00863.
* (2S)-2-Phospholactate => (2S)-Lactyl-2-diphospho-5'-guanosine. (2S)-2-Phospholactate + GTP <=> (2S)-Lactyl-2-diphospho-5'-guanosine + Diphosphate (R09397, EC 2.7.7.68). Catalysed by 2-phospho-L-lactate/phosphoenolpyruvate guanylyltransferase: GZL_03181.
* (2S)-Lactyl-2-diphospho-5'-guanosine + 7,8-Didemethyl-8-hydroxy-5-deazariboflavin => Coenzyme F420-0. 7,8-Didemethyl-8-hydroxy-5-deazariboflavin + (2S)-Lactyl-2-diphospho-5'-guanosine <=> Coenzyme F420-0 + GMP (R09398, EC 2.7.8.28). Catalysed by LPPG:FO 2-phospho-L-lactate transferase: GZL_05425.
* 3-Aminopropanal => beta-Alanine. 3-Aminopropanal + NAD+ + H2O <=> beta-Alanine + NADH + H+ (R00904, EC 1.2.1.3). Catalysed by aldehyde dehydrogenase (NAD+): GZL_00290, GZL_00686, GZL_03769, GZL_04301, GZL_06181, GZL_06821.
* 8-Amino-7-(carboxyamino)nonanoate => Dethiobiotin. 8-Amino-7-(carboxyamino)nonanoate + ATP <=> Dethiobiotin + ADP + Orthophosphate (R12934, EC 6.3.3.3). Catalysed by dethiobiotin synthetase: GZL_01343.
* L-Glutamate => gamma-L-Glutamyl-L-cysteine. ATP + L-Glutamate + L-Cysteine <=> ADP + Orthophosphate + gamma-L-Glutamyl-L-cysteine (R00894, EC 6.3.2.2). Catalysed by glutamate---cysteine ligase: GZL_01887.
* D-Ribose 5-phosphate + D-Glyceraldehyde 3-phosphate + L-Glutamine => Pyridoxal phosphate. D-Ribose 5-phosphate + D-Glyceraldehyde 3-phosphate + L-Glutamine <=> Pyridoxal phosphate + L-Glutamate + 3 H2O + Orthophosphate (R10089, EC 4.3.3.6). Catalysed by pyridoxal 5'-phosphate synthase pdxS subunit: GZL_07172; pyridoxal 5'-phosphate synthase pdxT subunit: GZL_07173.
* 7,8-Dihydroneopterin 3'-triphosphate => 7,8-Dihydroneopterin. 7,8-Dihydroneopterin 3'-triphosphate + 3 H2O <=> 7,8-Dihydroneopterin + 3 Orthophosphate (R04620, EC 3.1.3.1). Catalysed by alkaline phosphatase: GZL_00863; alkaline phosphatase D: GZL_01449.
* 7,8-Dihydroneopterin 3'-triphosphate => Dihydroneopterin phosphate. 7,8-Dihydroneopterin 3'-triphosphate + H2O <=> Dihydroneopterin phosphate + Diphosphate (R04638, EC 3.6.1.67). Catalysed by dihydroneopterin triphosphate diphosphatase: GZL_02360.
* Chorismate => 4-Amino-4-deoxychorismate. Chorismate + L-Glutamine <=> 4-Amino-4-deoxychorismate + L-Glutamate (R01716, EC 2.6.1.85). Catalysed by para-aminobenzoate synthetase component II: GZL_04701; para-aminobenzoate synthetase component I: GZL_07148.
* Phylloquinone => Phylloquinol. Phylloquinone + NADH + H+ <=> Phylloquinol + NAD+ (R03816, EC 1.6.5.2). Catalysed by NAD(P)H dehydrogenase (quinone): GZL_00524; NAD(P)H dehydrogenase (quinone): GZL_04297; NAD(P)H dehydrogenase (quinone): GZL_02153.
* Heme => Heme O. Heme + H2O + trans,trans-Farnesyl diphosphate <=> Heme O + Diphosphate (R07411, EC 2.5.1.141). Catalysed by heme o synthase: GZL_06601.
* Heme O => Heme A. Heme O + H2O + 2 Acceptor <=> Heme A + 2 Reduced acceptor (R07412, EC 1.17.99.9). Catalysed by heme a synthase: GZL_06604.
* GTP => 7,8-Dihydroneopterin 3'-triphosphate. GTP + H2O <=> 7,8-Dihydroneopterin 3'-triphosphate + Formate (R00424, EC 3.5.4.16). Catalysed by GTP cyclohydrolase IA: GZL_04276.
* 4-Methyl-5-(2-phosphooxyethyl)thiazole + 4-Amino-5-hydroxymethyl-2-methylpyrimidine diphosphate => Thiamin monophosphate. 4-Amino-5-hydroxymethyl-2-methylpyrimidine diphosphate + 4-Methyl-5-(2-phosphooxyethyl)thiazole <=> Diphosphate + Thiamin monophosphate (R03223, EC 2.5.1.3). Catalysed by thiamine-phosphate pyrophosphorylase: GZL_06412.
* Menaquinone => Menaquinol. Menaquinone + H+ + NADH <=> Menaquinol + NAD+ (R02964, EC 1.6.5.2). Catalysed by NAD(P)H dehydrogenase (quinone): GZL_00524; NAD(P)H dehydrogenase (quinone): GZL_04297; NAD(P)H dehydrogenase (quinone): GZL_02153.
* NAD+ => NADP+. ATP + NAD+ <=> ADP + NADP+ (R00104, EC 2.7.1.23). Catalysed by NAD+ kinase: GZL_00574, GZL_06736.
* Tetrahydrofolate <=> THF-L-glutamate. ATP + Tetrahydrofolate + L-Glutamate <=> ADP + Orthophosphate + THF-L-glutamate (R00942, EC 6.3.2.17). Catalysed by dihydrofolate synthase / folylpolyglutamate synthase: GZL_05798, GZL_08302.
* 4-Amino-5-hydroxymethyl-2-methylpyrimidine => 4-Amino-2-methyl-5-(phosphooxymethyl)pyrimidine. ATP + 4-Amino-5-hydroxymethyl-2-methylpyrimidine <=> ADP + 4-Amino-2-methyl-5-(phosphooxymethyl)pyrimidine (R03471, EC 2.7.1.49). Catalysed by hydroxymethylpyrimidine/phosphomethylpyrimidine kinase: GZL_03173.
* Enzyme N6-(dihydrolipoyl)lysine <=> Enzyme N6-(lipoyl)lysine. Enzyme N6-(dihydrolipoyl)lysine + NAD+ <=> Enzyme N6-(lipoyl)lysine + NADH + H+ (R07618, EC 1.8.1.4). Catalysed by dihydrolipoyl dehydrogenase: GZL_02733, GZL_06340, GZL_08404.
* L-Methionine => S-Adenosyl-L-methionine. Orthophosphate + Diphosphate + S-Adenosyl-L-methionine <=> ATP + L-Methionine + H2O (R00177, EC 2.5.1.6). Catalysed by S-adenosylmethionine synthetase: GZL_07223.
* Nicotinamide => Nicotinate. Nicotinamide + H2O <=> Nicotinate + Ammonia (R01268, EC 3.5.1.19). Catalysed by nicotinamidase/pyrazinamidase: GZL_00979, GZL_05551.
* Nicotinate => Nicotinate D-ribonucleotide. Nicotinate D-ribonucleotide + Diphosphate + ADP + Orthophosphate <=> Nicotinate + 5-Phospho-alpha-D-ribose 1-diphosphate + ATP + H2O + H+ (R01724, EC 6.3.4.21). Catalysed by nicotinate phosphoribosyltransferase: GZL_00369, GZL_01459, GZL_05552.
* Cob(I)alamin => Cobamide coenzyme. ATP + Cob(I)alamin <=> Triphosphate + Cobamide coenzyme (R01492, EC 2.5.1.17). Catalysed by cob(I)alamin adenosyltransferase: GZL_03367; cob(I)alamin adenosyltransferase: GZL_06647.
* 3-(4-Hydroxyphenyl)pyruvate => Homogentisate. 3-(4-Hydroxyphenyl)pyruvate + Oxygen <=> Homogentisate + CO2 (R02521, EC 1.13.11.27). Catalysed by 4-hydroxyphenylpyruvate dioxygenase: GZL_05532.
* L-Cysteine => [Enzyme]-S-sulfanylcysteine. [Enzyme]-cysteine + L-Cysteine <=> [Enzyme]-S-sulfanylcysteine + L-Alanine (R07460, EC 2.8.1.7). Catalysed by cysteine desulfurase: GZL_03264, GZL_04083, GZL_06365.
* Octanoic acid => [Lipoyl-carrier protein E2]-N6-octanoyl-L-lysine. ATP + Octanoic acid + Lipoyl-carrier protein E2 <=> [Lipoyl-carrier protein E2]-N6-octanoyl-L-lysine + AMP + Diphosphate (R12429, EC 6.3.1.20). Catalysed by lipoate---protein ligase: GZL_02546.
* THF-polyglutamate <=> THF-polyglutamate. ATP + THF-polyglutamate(n) + L-Glutamate <=> ADP + Orthophosphate + THF-polyglutamate(n+1) (R04241, EC 6.3.2.17). Catalysed by dihydrofolate synthase / folylpolyglutamate synthase: GZL_05798, GZL_08302.

[Other genes on the map]
* GZL_04270: 2-amino-4-hydroxy-6-hydroxymethyldihydropteridine pyrophosphokinase [K00950; EC 2.7.6.3]

[Modules complete in this genome]
* Riboflavin biosynthesis, plants and bacteria, GTP => riboflavin/FMN/FAD (M00125)
* Adenine ribonucleotide biosynthesis, IMP => ADP,ATP (M00049)
* Pyrimidine ribonucleotide biosynthesis, UMP => UDP/UTP,CDP/CTP (M00052)
* NAD biosynthesis, aspartate => quinolinate => NAD (M00115)
* Coenzyme A biosynthesis, pantothenate => CoA (M00120)
* Cobalamin biosynthesis, cobyrinate a,c-diamide => cobalamin (M00122)
* Biotin biosynthesis, pimeloyl-ACP/CoA => biotin (M00123)
* Siroheme biosynthesis, glutamyl-tRNA => siroheme (M00846)
* Lipoic acid biosynthesis, plants and bacteria, octanoyl-ACP => dihydrolipoyl-E2/H (M00881)
* Heme biosynthesis, bacteria, glutamyl-tRNA => coproporphyrin III => heme (M00926)
* Pyridoxal phosphate biosynthesis, R5P + glyceraldehyde-3P + glutamine => pyridoxal-P (M00916)
* Menaquinone biosynthesis, futalosine pathway (M00930)
